Path2Models BMID000000142262: Pyruvate metabolism
Organism: Dehalococcoides mccartyi DCMB5
20 reactions and 17 genes.
The model assigns no subsystems; reactions are grouped by the KEGG pathway of their KEGG reaction, so a group may be only a fragment of its pathway. Arrows are two-way because the pipeline did not curate directions.

1. (S)-malate hydro-lyase (fumarate-forming), EC 4.2.1.2
   H2O + fumarate(2-) <=> (S)-malate  (intracellular)
   Genes: dcmb_464 or dcmb_465

2. (S)-malate:NAD+ oxidoreductase, EC 1.1.1.299, 1.1.1.37, 1.1.1.38
   H(+) + NADH(2-) + oxaloacetate <=> NAD(+) + (S)-malate  (intracellular)
   Genes: dcmb_462

3. (S)-malate:NADP+ oxidoreductase, EC 1.1.1.299, 1.1.1.82
   H(+) + oxaloacetate + NADPH <=> NADP(+) + (S)-malate  (intracellular)
   Genes: dcmb_462

4. enzyme N6-(dihydrolipoyl)lysine:NAD+ oxidoreductase, EC 1.8.1.4
   H(+) + NADH(2-) + Enzyme N6-(lipoyl)lysine <=> dihydrolipoylprotein + NAD(+)  (intracellular)
   Genes: dcmb_691 or dcmb_692 or dcmb_693 or dcmb_694

5. acetyl-CoA:enzyme N6-(dihydrolipoyl)lysine S-acetyltransferase, EC 2.3.1.12
   dihydrolipoylprotein + acetyl-CoA(4-) <=> CoA + [Dihydrolipoyllysine-residue acetyltransferase] S-acetyldihydrolipoyllysine  (intracellular)
   Genes: dcmb_691 or dcmb_692 or dcmb_693 or dcmb_694

6. R03270, EC 1.2.4.1
   H(+) + [Dihydrolipoyllysine-residue acetyltransferase] S-acetyldihydrolipoyllysine + Thiamine diphosphate <=> 2-Hydroxyethyl-ThPP + Enzyme N6-(lipoyl)lysine  (intracellular)
   Genes: dcmb_691 or dcmb_692 or dcmb_693 or dcmb_694

7. pyruvate:thiamin diphosphate acetaldehydetransferase (decarboxylating), EC 1.2.4.1, 2.2.1.6, 4.1.1.1
   H(+) + H(+) + pyruvate + Thiamine diphosphate <=> CO(2) + 2-Hydroxyethyl-ThPP  (intracellular)
   Genes: dcmb_799 or dcmb_800 or dcmb_691 or dcmb_692 or dcmb_693 or dcmb_694

8. pyruvate:ferredoxin 2-oxidoreductase (CoA-acetylating), EC 1.2.7.-, 1.2.7.1
   H(+) + CO(2) + reduced ferredoxin + acetyl-CoA(4-) <=> CoA + oxidized ferredoxin + pyruvate  (intracellular)
   Genes: dcmb_691 or dcmb_692 or dcmb_693 or dcmb_694

9. Pyruvate:carbon-dioxide ligase (ADP-forming), EC 6.4.1.1
   pyruvate + ATP + bicarbonate <=> H(+) + oxaloacetate + ADP + phosphate  (intracellular)
   Genes: dcmb_143

10. oxaloacetate carboxy-lyase (pyruvate-forming), EC 1.1.1.38, 1.1.1.40, 4.1.1.-, 4.1.1.3
   H(+) + oxaloacetate <=> CO(2) + pyruvate  (intracellular)
   Genes: dcmb_143

11. ATP:pyruvate,water phosphotransferase, EC 2.7.9.2
   H2O + pyruvate + ATP <=> 2 H(+) + AMP + phosphoenolpyruvate + phosphate  (intracellular)
   Genes: dcmb_562

12. ATP:pyruvate 2-O-phosphotransferase, EC 2.7.1.40
   pyruvate + ATP <=> H(+) + ADP + phosphoenolpyruvate  (intracellular)
   Genes: dcmb_406 or dcmb_562

13. NTP:pyruvate O2-phosphotransferase, EC 2.7.1.40
   pyruvate + ribonucleoside triphosphate <=> ribonucleoside diphosphate + phosphoenolpyruvate  (intracellular)
   Genes: dcmb_562

14. Acetyl-CoA:formate C-acetyltransferase, EC 1.97.1.4, 2.3.1.54
   CoA + pyruvate <=> acetyl-CoA(4-) + formate  (intracellular)
   Genes: dcmb_691 or dcmb_692 or dcmb_693 or dcmb_694

15. acetyl-CoA:3-methyl-2-oxobutanoate C-acetyltransferase (thioester-hydrolysing, carboxymethyl-forming), EC 2.3.3.13, 4.1.3.12
   H2O + acetyl-CoA(4-) + 3-methyl-2-oxobutanoate <=> H(+) + CoA + (2S)-2-isopropylmalate(2-)  (intracellular)
   Genes: dcmb_792 or dcmb_797

16. acetyl-CoA:2-oxoglutarate C-acetyltransferase (thioester-hydrolysing, carboxymethyl forming), EC 2.3.3.14, 4.1.3.21
   H2O + 2-oxoglutarate + acetyl-CoA(4-) <=> H(+) + (2R)-homocitrate + CoA  (intracellular)
   Genes: dcmb_1500

17. acetyl adenylate:CoA acetyltransferase, EC 6.2.1.1
   H(+) + AMP + acetyl-CoA(4-) <=> CoA + acetyl AMP  (intracellular)
   Genes: dcmb_1072

18. ATP:acetate adenylyltransferase, EC 6.2.1.1
   H(+) + acetate + ATP <=> diphosphate(3-) + acetyl AMP  (intracellular)
   Genes: dcmb_1072

19. Acetate:CoA ligase (ADP-forming), EC 6.2.1.13
   CoA + acetate + ATP <=> acetyl-CoA(4-) + ADP + phosphate  (intracellular)
   Genes: dcmb_1072

20. Acetyl phosphate phosphohydrolase, EC 3.6.1.7
   H2O + acetyl phosphate(2-) <=> H(+) + acetate + phosphate  (intracellular)
   Genes: dcmb_964

Genes: dcmb_691, dcmb_692, dcmb_693, dcmb_694, dcmb_464, dcmb_465, dcmb_462, dcmb_143, dcmb_792, dcmb_797, dcmb_1500, dcmb_562, dcmb_1072, dcmb_964, dcmb_799, dcmb_800, dcmb_406